One subsystem of KBase model GCF_000025885.1, a genome-scale metabolic model of Aminobacterium colombiense DSM 12261: 9 reactions and 11 genes.
The model file names no subsystems; reactions are grouped by the subsystem or pathway that their identifiers have in BiGG, VMH, KEGG or MetaCyc, so a group may be only a fragment of its pathway.

reaction | equation | compartment | EC | gene rule | PMID
D-gluconate hydro-lyase (2-dehydro-3-deoxy-D-gluconate-forming) | GLCN → H2O + 2-keto-3-deoxygluconate | cytosol | 4.2.1.140, 4.2.1.39 | dgoD | -
ATP:2-dehydro-3-deoxy-D-gluconate 6-phosphotransferase | ATP + 2-keto-3-deoxygluconate ⇌ ADP + H+ + 2-Keto-3-deoxy-6-phosphogluconate | cytosol | 2.7.1.178, 2.7.1.45 | AMICO_RS08515 | -
2-dehydro-3-deoxy-D-gluconate-6-phosphate D-glyceraldehyde-3-phosphate-lyase | 2-Keto-3-deoxy-6-phosphogluconate ⇌ Pyruvate + Glyceraldehyde3-phosphate | cytosol | 4.1.2.-, 4.1.2.14 | AMICO_RS08490 and eda | -
sedoheptulose-7-phosphate:D-glyceraldehyde-3-phosphate glyceronetransferase | Glyceraldehyde3-phosphate + Sedoheptulose7-phosphate ⇌ D-fructose-6-phosphate + D-Erythrose4-phosphate | cytosol | 2.2.1.2 | fsa | -
2-deoxy-D-ribose-5-phosphate acetaldehyde-lyase (D-glyceraldehyde-3-phosphate-forming) | deoxyribose-5-phosphate ⇌ Acetaldehyde + Glyceraldehyde3-phosphate | cytosol | 4.1.2.4 | deoC | -
Sedoheptulose-7-phosphate:D-glyceraldehyde-3-phosphate glycolaldehyde transferase | Glyceraldehyde3-phosphate + Sedoheptulose7-phosphate ⇌ ribose-5-phosphate + D-Xylulose5-phosphate | cytosol | 2.2.1.1 | AMICO_RS07080 or AMICO_RS07445 or AMICO_RS07450 | -
ATP:D-ribose-5-phosphate diphosphotransferase | ATP + ribose-5-phosphate ⇌ AMP + H+ + PRPP | cytosol | 2.7.6.1 | AMICO_RS03760 | -
D-Ribulose-5-phosphate 3-epimerase | D-Ribulose5-phosphate ⇌ D-Xylulose5-phosphate | cytosol | 5.1.3.1 | rpe | -
D-ribose-5-phosphate aldose-ketose-isomerase | D-Ribulose5-phosphate → ribose-5-phosphate | cytosol | 5.3.1.6 | - | -

Subsystem: Pentose phosphate pathway